iMM904 (cselig/COBRApy_tools): Fructose and Mannose Metabolism
Organism: Saccharomyces cerevisiae S288C
6 reactions and 6 genes.

reaction | equation | compartment | EC | gene rule | PMID
fructose 1 phosphate kinase | ATP + D Fructose 1 phosphate -> ADP + D Fructose 1 6 bisphosphate + H | cytosol | 2.7.1.56 | - | -
mannose 1 phosphate guanylyltransferase | GTP + H + D Mannose 1 phosphate -> GDP D mannose + Diphosphate | cytosol | 2.7.7.13 | PSA1 [YDL055C] | -
phosphomannomutase | D Mannose 1 phosphate <-> D Mannose 6 phosphate | cytosol | 5.4.2.8 | SEC53 [YFL045C] | -
mannose 6 phosphate isomerase | D Mannose 6 phosphate <-> D Fructose 6 phosphate | cytosol | 5.3.1.8 | PMI40 [YER003C] | -
6 phosphofructo 2 kinase | ATP + D Fructose 6 phosphate -> ADP + D Fructose 2 6 bisphosphate + H | cytosol | 2.7.1.105 | PFK26 [YIL107C] or PFK27 [YOL136C] | -
Fructose 2 6 bisphosphate 2 phosphatase | D Fructose 2 6 bisphosphate + H2O -> D Fructose 6 phosphate + Phosphate | cytosol | 3.1.3.46 | FBP26 [YJL155C] | -

Genes: FBP26, PSA1, PMI40, PFK26, PFK27, SEC53